One subsystem of TBhypometabat3838Balanced (celawson87/reverseEcology), a genome-scale metabolic model of an organism or community that the file does not name: 3 reactions and 2 genes.

1. (S)-Dihydroorotate:oxygen oxidoreductase, EC 1.3.3.1, 1.3.99.11
   O2 + S-Dihydroorotate → H2O2 + Orotate  (cytoplasm)
   Genes: kb|g.250090.CDS.405 and kb|g.250090.CDS.406

2. dihydoorotic acid dehydrogenase (quinone8), EC 1.3.3.1
   Ubiquinone-8 + S-Dihydroorotate → Ubiquinol-8 + Orotate  (cytoplasm)
   Genes: kb|g.250090.CDS.405 and kb|g.250090.CDS.406

3. dihydroorotic acid (menaquinone-8), EC 1.3.3.1
   Menaquinone 8 + S-Dihydroorotate → Menaquinol 8 + Orotate  (cytoplasm)
   Genes: kb|g.250090.CDS.405 and kb|g.250090.CDS.406

Genes: kb|g.250090.CDS.405, kb|g.250090.CDS.406

Subsystem: De Novo Pyrimidine Synthesis|YgfZ